GCA_900447045.1 (dienerlab/2026_strain_course): glyphosate degradation III
Organism: an organism or community that the file does not name
6 reactions and 5 genes.

reaction | equation | compartment | EC | gene rule | PMID
diphosphate phosphohydrolase | H2O + PPi -> 2 Phosphate + H+ | cytosol | 3.6.1.1 | UAWH01000005_1_740 or UAWH01000014_1_649 or UAWH01000017_1_21 | -
Triphosphate phosphohydrolase | H2O + Triphosphate -> PPi + Phosphate + H+ | cytosol | 3.6.1.1 | UAWH01000005_1_740 or UAWH01000014_1_649 or UAWH01000017_1_21 | -
AMP:diphosphate phospho-D-ribosyltransferase | PRPP + Adenine -> PPi + H+ + AMP | cytosol | 2.4.2.7 | UAWH01000014_1_768 or UAWH01000017_1_12 | -
GMP:diphosphate 5-phospho-alpha-D-ribosyltransferase | PRPP + Guanine -> PPi + H+ + GMP | cytosol | 2.4.2.22 | UAWH01000014_1_768 or UAWH01000017_1_12 | -
1-(5'-Phosphoribosyl)-5-amino-4-imidazolecarboxamide:pyrophosphate phosphoribosyltransferase | PRPP + 5-Amino-4-imidazolecarboxyamide -> PPi + H+ + AICAR | cytosol | 2.4.2.7 | UAWH01000014_1_768 | -
adenine phosphoribosyltransferase | PPi + H+ + AICAR <-> PRPP + C04051 | cytosol | 2.4.2.7 | UAWH01000014_1_768 | -

Genes: UAWH01000005_1_740, UAWH01000014_1_649, UAWH01000017_1_21, UAWH01000014_1_768, UAWH01000017_1_12